Tyrosine, Tryptophan, and Phenylalanine Metabolism in Komagataella phaffii GS115
Subsystem of modelPP_galactosidase (edkerk/pcSecYeastSpecies), a genome-scale metabolic model of Komagataella phaffii GS115. It holds 3 reactions.
The model file names no subsystems; reactions are grouped by the subsystem or pathway that their identifiers have in BiGG, VMH, KEGG or MetaCyc, so a group may be only a fragment of its pathway.

1. 2-deoxy-D-arabino-heptulosonate 7-phosphate synthetase, mitochondrial (DDPAm), EC 2.5.1.54
   H2O + Phosphoenolpyruvate + D-Erythrose 4-phosphate => Phosphate + 2-Dehydro-3-deoxy-D-arabino-heptonate 7-phosphate  (mitochondrion)

2. diamine transaminase (DIAT), EC 2.3.1.57
   Acetyl-CoA + Spermine => H+ + CoA + N1-Acetylspermine  (cytoplasm)

3. prephenate dehydrogenase (PPND), EC 1.3.1.12
   NAD+ + Prephenate => CO2 + NADH + 3-(4-Hydroxyphenyl)pyruvate  (cytoplasm)